Cardiolipin Biosynthesis CL(14:1(9Z)/18:1(11Z)/20:1(13Z)/20:1(13Z)) (PW011327)

Organism: Saccharomyces cerevisiae S288C
Source: YMDB

Proteins
Probable 1-acyl-sn-glycerol-3-phosphate acyltransferase (SLC1, YDL052C, P33333); Glycerol-3-phosphate O-acyltransferase 1 (GPT1, YBL011W, P32784); Glycerol-3-phosphate O-acyltransferase 2 (GPT2, YKR067W, P36148); Lysophospholipid acyltransferase (ALE1, YOR175C, Q08548); CDP-diacylglycerol--glycerol-3-phosphate 3-phosphatidyltransferase (PGS1, YCL004W, P25578); Phosphatidate cytidylyltransferase (CDS1, YBR029C, P38221); Cardiolipin synthase (CRD1, YDL142C, Q07560); Lipase 5 (TGL5, YOR081C, Q12043); Lipase 4 (TGL4, YKR089C, P36165); Phosphatidylglycerophosphatase GEP4, mitochondrial (GEP4, YHR100C, P38812); Taz1p (N1NWI7); Cld1p (N1P9W4); Mitochondrial distribution and morphology protein 35 (MDM35, YKL053C-A, O60200); Mitochondrial distribution and morphology protein 10 (MDM10, YAL010C, P18409); Maintenance of mitochondrial morphology protein 1 (MMM1, YLL006W, P41800); Mitochondrial distribution and morphology protein 34 (MDM34, YGL219C, P53083); Phosphatidate cytidylyltransferase, mitochondrial (TAM41, YGR046W, P53230); Protein UPS1, mitochondrial (UPS1, YLR193C, Q05776); Lysophosphatidic acid:oleoyl-CoA acyltransferase 1 (LOA1, YPR139C, Q06508); Mitochondrial distribution and morphology protein 12 (MDM12, YOL009C, Q92328)

Metabolites
Coenzyme A; Glycerol 3-phosphate; Pyrophosphate; LPA(16:0/0:0); Cytidine triphosphate; Palmityl-CoA; Dihydroxyacetone phosphate; Cytidine monophosphate; NADPH; NADP; hexadec-2-enoyl-CoA; palmitoyl-CoA; hydron; water; phosphate; PA(16:0/16:1(9Z)); CL(14:1(9Z)/18:1(11Z)/20:1(13Z)/20:1(13Z)); 1-MLCL(0:0/16:0/16:0/16:0); 2-MLCL(16:0/16:0/16:0/0:0); CDP-DG(14:1(9Z)/18:1(11Z)); CDP-DG(20:1(13Z)/20:1(13Z)); PA(14:1(9Z)/18:1(11Z)); PGP(14:1(9Z)/18:1(11Z)); PG(14:1(9Z)/18:1(11Z)); Glycerone phosphate

Reactions of these enzymes among the pathway's metabolites
1. PA(14:1(9Z)/18:1(11Z)) + Hydrogen Ion + Cytidine triphosphate => Pyrophosphate + CDP-DG(14:1(9Z)/18:1(11Z)); enzyme: Phosphatidate cytidylyltransferase (CDS1), Phosphatidate cytidylyltransferase, mitochondrial (TAM41)
2. CDP-DG(14:1(9Z)/18:1(11Z)) + Glycerol 3-phosphate => PGP(14:1(9Z)/18:1(11Z)) + Hydrogen Ion + Cytidine monophosphate; enzyme: CDP-diacylglycerol--glycerol-3-phosphate 3-phosphatidyltransferase (PGS1)
3. PGP(14:1(9Z)/18:1(11Z)) + Water => Phosphate + PG(14:1(9Z)/18:1(11Z)); enzyme: Phosphatidylglycerophosphatase GEP4, mitochondrial (GEP4)
4. PG(14:1(9Z)/18:1(11Z)) + CDP-DG(20:1(13Z)/20:1(13Z)) => Cytidine monophosphate + Hydrogen Ion + CL(14:1(9Z)/18:1(11Z)/20:1(13Z)/20:1(13Z)); enzyme: Cardiolipin synthase (CRD1)
5. CL(14:1(9Z)/18:1(11Z)/20:1(13Z)/20:1(13Z)) => 1-MLCL(0:0/16:0/16:0/16:0); enzyme: Cld1p (N1P9W4)
6. 2-MLCL(16:0/16:0/16:0/0:0) => CL(14:1(9Z)/18:1(11Z)/20:1(13Z)/20:1(13Z)); enzyme: Taz1p (N1NWI7)